Generated by homology with MetaCyc database (JunGeng/Microbiota-D3): purine nucleobases degradation II (anaerobic)
Organism: Acidaminococcus intestini
6 reactions and 8 genes.

reaction | equation | compartment | EC | gene rule | PMID
2-iminopropanoate deaminase | 2-iminopropanoate + H2O -> ammonium + pyruvate | system | 3.5.99.10 | NQ562_RS08835 [WP_009014620.1] or NQ562_RS03530 [WP_009016120.1] or NQ562_RS00690 [WP_016459829.1] | -
pyruvate synthase;pyruvate:ferredoxin oxidoreductase;pyruvate ferredoxin oxidoreductase;pyruvate-ferredoxin oxidoreductase | CoA + 2 Oxidized-ferredoxins + pyruvate <-> acetyl-CoA + CO2 + H+ + 2 Reduced-ferredoxins | system | 1.2.7.1 | nifJ [WP_009015122.1] or nifJ [WP_009015292.1] or nifJ [WP_009015345.1] or nifJ [WP_016459405.1] | -
phosphate acetyltransferase;phosphotransacetylase | acetyl-CoA + phosphate <-> acetyl phosphate + CoA | system | 2.3.1.8 | pta [WP_009014612.1] | -
acetate kinase | acetate + ATP <-> acetyl phosphate + ADP | system | 2.7.2.1 | NQ562_RS03980 [WP_009015768.1] | -
NADP-dependent methylene tetrahydrofolate dehydrogenase;NADP+-dependent methylenetetrahydrofolate dehydrogenase;NADP-dependent methylenetetrahydrofolate dehydrogenase;5,10-methylenetetrahydrofolate:NADP+ oxidoreductase | (-)CH2H4folate + NADP+ <-> 5-10-METHENYL-THF-GLU-N + NADPH | system | 1.5.1.5 | NQ562_RS00585 [WP_009015067.1] | -
methenyl tetrahydrofolate cyclohydrolase;methenyltetrahydrofolate cyclohydrolase;5,10-methenyltetrahydrofolate 5-hydrolase (decyclizing);5,10-methenyl-tetrahydropteroyl-[gamma-Glu] 5-hydrolase (decyclizing) | 5-10-METHENYL-THF-GLU-N + H2O <-> FORMYL-THF-GLU-N + H+ | system | 3.5.4.9 | NQ562_RS00585 [WP_009015067.1] or NQ562_RS00900 [WP_009016042.1] | -

Genes: NQ562_RS08835, NQ562_RS03530, NQ562_RS00690, NQ562_RS03980, nifJ, pta, NQ562_RS00585, NQ562_RS00900